Glycolysis / Gluconeogenesis in an organism that the file does not name
Subsystem of Clostridium_ramosum (ChildrenGutMicrobialGEMs), a genome-scale metabolic model of an organism that the file does not name. It holds 16 reactions.

1. 2-Phospho-D-glycerate hydro-lyase, EC 4.2.1.11
   2-Phospho-D-glycerate ⇌ H2O + Phosphoenolpyruvate  (cytosol)

2. ATP:pyruvate O2-phosphotransferase, EC 2.7.1.40
   ATP + Pyruvate ⇌ ADP + Phosphoenolpyruvate  (cytosol)

3. Arbutin 6-phosphate glucohydrolase, EC 3.2.1.86
   H2O + Arbutin-6P → beta-D-Glucose 6-phosphate + Quinol  (cytosol)

4. beta-D-Glucose 6-phosphate ketol-isomerase, EC 5.3.1.9
   beta-D-Glucose 6-phosphate ⇌ D-fructose-6-phosphate  (cytosol)

5. ATP:D-glucose 6-phosphotransferase, EC 2.7.1.1
   ATP + beta-D-Glucose ⇌ ADP + beta-D-Glucose 6-phosphate  (cytosol)

6. alpha-D-Glucose 6-phosphate ketol-isomerase, EC 5.1.3.15
   D-glucose-6-phosphate ⇌ beta-D-Glucose 6-phosphate  (cytosol)

7. alpha-D-Glucose 1-epimerase, EC 5.1.3.3
   D-Glucose ⇌ beta-D-Glucose  (cytosol)

8. (S)-Lactate:NAD+ oxidoreductase, EC 1.1.1.27
   NAD + L-Lactate ⇌ H+ + NADH + Pyruvate  (cytosol)

9. pyruvate:thiamin diphosphate acetaldehydetransferase, EC 1.2.4.1
   H+ + Pyruvate + TPP → CO2 + 2-Hydroxyethyl-ThPP  (cytosol)

10. D-Glyceraldehyde-3-phosphate:NAD+ oxidoreductase(phosphorylating), EC 1.2.1.12
   Phosphate + NAD + Glyceraldehyde3-phosphate ⇌ NADH + 1,3-Bisphospho-D-glycerate  (cytosol)

11. ATP:3-phospho-D-glycerate 1-phosphotransferase, EC 2.7.2.3
   H+ + ATP + 3-Phosphoglycerate ⇌ ADP + 1,3-Bisphospho-D-glycerate  (cytosol)

12. Ethanol:NAD+ oxidoreductase, EC 1.1.1.1
   NAD + Ethanol ⇌ Acetaldehyde + H+ + NADH  (cytosol)

13. Salicin 6-phosphate glucohydrolase, EC 3.2.1.86
   H2O + Salicin-6P → beta-D-Glucose 6-phosphate + Saligenin  (cytosol)

14. 2-Phospho-D-glycerate 2,3-phosphomutase, EC 5.4.2.1
   2-Phospho-D-glycerate ⇌ 3-Phosphoglycerate  (cytosol)

15. ATP:oxaloacetate carboxy-lyase (transphosphorylating), EC 4.1.1.49
   H+ + ATP + Oxaloacetate → ADP + CO2 + Phosphoenolpyruvate  (cytosol)

16. D-Glyceraldehyde-3-phosphate ketol-isomerase, EC 5.3.1.1
   Glyceraldehyde3-phosphate ⇌ Glycerone-phosphate  (cytosol)